Path2Models BMID000000141745: Fructose and mannose metabolism
Organism: Microcystis aeruginosa (strain NIES-843)
13 reactions and 30 genes.
The model assigns no subsystems; reactions are grouped by the KEGG pathway of their KEGG reaction, so a group may be only a fragment of its pathway. Arrows are two-way because the pipeline did not curate directions.

1. D-fructose-1,6-bisphosphate D-glyceraldehyde-3-phosphate-lyase (glycerone-phosphate-forming) (MNXR2184_i), EC 4.1.2.13
   D-fructofuranose 1,6-bisphosphate(4-) <=> D-glyceraldehyde 3-phosphate + glycerone phosphate  (intracellular)
   Genes: MAE_32470 or MetaCyc_GHO8_3269_MONOMER or MetaCyc_GHO8_4257_MONOMER or MetaCyc_GHO8_4867_MONOMER
   KEGG R01068, R01070

2. D-glyceraldehyde-3-phosphate aldose-ketose-isomerase (MNXR5115_i), EC 5.3.1.1
   glycerone phosphate <=> D-glyceraldehyde 3-phosphate  (intracellular)
   Genes: MAE_11290 or MetaCyc_GHO8_1131_MONOMER
   KEGG R01015

3. D-Fructose 1-phosphate D-glyceraldehyde-3-phosphate-lyase (MNXR2185_i), EC 4.1.2.13
   D-glyceraldehyde + glycerone phosphate <=> D-fructofuranose 1-phosphate(2-)  (intracellular)
   Genes: MAE_32470 or MetaCyc_GHO8_4257_MONOMER or MetaCyc_GHO8_4867_MONOMER
   KEGG R02568

4. ATP:D-fructose-6-phosphate 1-phosphotransferase (MNXR39694_i), EC 2.7.1.11
   H(+) + D-fructofuranose 1,6-bisphosphate(4-) + ADP <=> ATP + beta-D-fructofuranose 6-phosphate(2-)  (intracellular)
   Genes: MAE_38160 or MAE_52710 or MAE_23860 or MAE_30020 or MetaCyc_GHO8_3844_MONOMER or MetaCyc_GHO8_5312_MONOMER
   KEGG R00756, R04779

5. D-Fructose-1,6-bisphosphate 1-phosphohydrolase (MNXR39683_i), EC 3.1.3.11
   H2O + D-fructofuranose 1,6-bisphosphate(4-) <=> beta-D-fructofuranose 6-phosphate(2-) + phosphate  (intracellular)
   Genes: MAE_23860 or MAE_30020 or MAE_38160 or MAE_52710 or MetaCyc_GHO8_2400_MONOMER or MetaCyc_GHO8_3022_MONOMER
   KEGG R00762, R04780

6. ATP:D-fructose 6-phosphotransferase (MNXR35952_i), EC 2.7.1.1, 2.7.1.4
   H(+) + ADP + beta-D-fructofuranose 6-phosphate(2-) <=> beta-D-fructofuranose + ATP  (intracellular)
   Genes: MAE_08890 or MetaCyc_GHO8_891_MONOMER or MetaCyc_GHO8_2248_MONOMER
   KEGG R00760, R00867

7. D-mannose-6-phosphate aldose-ketose-isomerase (MNXR35641_i), EC 5.3.1.8
   beta-D-fructofuranose 6-phosphate(2-) <=> D-mannopyranose 6-phosphate(2-)  (intracellular)
   Genes: MAE_49020 or MetaCyc_GHO8_3715_MONOMER
   KEGG R00772, R01819

8. D-mannose 6-phosphate 1,6-phosphomutase (MNXR4351_i), EC 5.4.2.8
   alpha-D-mannose 1-phosphate(2-) <=> D-mannopyranose 6-phosphate(2-)  (intracellular)
   Genes: MAE_40260 or MetaCyc_GHO8_4464_MONOMER
   KEGG R01818

9. diphosphate:D-fructose-6-phosphate 1-phosphotransferase (MNXR39690_i), EC 2.7.1.90
   H(+) + D-fructofuranose 1,6-bisphosphate(4-) + phosphate <=> diphosphate(3-) + beta-D-fructofuranose 6-phosphate(2-)  (intracellular)
   Genes: MAE_23860 or MAE_30020 or MAE_38160 or MAE_52710 or MetaCyc_GHO8_3844_MONOMER or MetaCyc_GHO8_5312_MONOMER
   KEGG R00764, R02073

10. GTP:alpha-D-mannose-1-phosphate guanylyltransferase (MNXR3412_i), EC 2.7.7.13
   H(+) + GTP + alpha-D-mannose 1-phosphate(2-) <=> diphosphate(3-) + GDP-alpha-D-mannose  (intracellular)
   Genes: MAE_19240 or MAE_40260 or MAE_44870 or MetaCyc_GHO8_1929_MONOMER
   KEGG R00885

11. GDP-mannose 4,6-hydro-lyase (GDP-4-dehydro-6-deoxy-D-mannose-forming) (MNXR2783_i), EC 4.2.1.47
   H2O + GDP-4-dehydro-6-deoxy-alpha-D-mannose(2-) <=> GDP-alpha-D-mannose  (intracellular)
   Genes: MAE_03160 or MAE_29910 or MetaCyc_GHO8_316_MONOMER or MetaCyc_GHO8_3011_MONOMER
   KEGG R00888

12. GDP:D-mannose-1-phosphate guanylyltransferase (MNXR55693_i), EC 2.7.7.22
   H(+) + GDP-alpha-D-mannose + phosphate <=> H(+) + GDP(2-) + alpha-D-mannose 1-phosphate(2-)  (intracellular)
   Genes: MAE_19240 or MAE_40260 or MAE_44870 or MetaCyc_GHO8_1929_MONOMER
   KEGG R00883

13. GDP-L-fucose:NADP+ 4-oxidoreductase (3,5-epimerizing) (MNXR2597_i), EC 1.1.1.271
   H(+) + GDP-4-dehydro-6-deoxy-alpha-D-mannose(2-) + NADPH <=> GDP-beta-L-fucose(2-) + NADP(+)  (intracellular)
   Genes: MAE_29900 or MetaCyc_GHO8_3010_MONOMER
   KEGG R05692